Pentose phosphate pathway in Staphylococcus aureus M0695
Subsystem of AGORA2 Staphylococcus aureus M0695, a genome-scale metabolic model of Staphylococcus aureus M0695, version 2.01. It holds 20 reactions and 19 genes.

1. Deoxyribokinase, EC 2.7.1.15
   ATP + 2-deoxy-D-ribose -> 2-deoxy-D-ribose 5-phosphate(2-) + ADP + H+  (cytosol)
   Genes: B461_RS05230

2. 2-Deoxy-D-ribose-5-phosphate acetaldehyde-lyase, EC 4.1.2.4
   2-deoxy-D-ribose 5-phosphate(2-) <-> Acetaldehyde + Glyceraldehyde 3-phosphate  (cytosol)
   Genes: B461_RS04585 or B461_RS06435

3. Transaldolase, EC 2.2.1.2
   Glyceraldehyde 3-phosphate + Sedoheptulose 7-phosphate <-> D-Erythrose 4-phosphate + D-Fructose 6-phosphate  (cytosol)
   Genes: 1213725.3.1673_41.peg

4. Sedoheptulose 1,7-bisphosphate D-glyceraldehyde-3-phosphate-lyase, EC 4.1.2.13
   Sedoheptulose 1,7-bisphosphate <-> Dihydroxyacetone phosphate + D-Erythrose 4-phosphate  (cytosol)
   Genes: B461_RS06375 or B461_RS08715

5. Transketolase, EC 2.2.1.1
   D-Erythrose 4-phosphate + D-xylulose 5-phosphate(2-) <-> D-Fructose 6-phosphate + Glyceraldehyde 3-phosphate  (cytosol)
   Genes: 1213725.3.1240_42.peg

6. Transketolase, EC 2.2.1.1
   alpha-D-Ribose 5-phosphate + D-xylulose 5-phosphate(2-) <-> Glyceraldehyde 3-phosphate + Sedoheptulose 7-phosphate  (cytosol)
   Genes: 1213725.3.1240_42.peg

7. ATPSedoheptulose 7-phosphate 1-phosphotransferase, EC 2.7.1.11
   ATP + Sedoheptulose 7-phosphate -> ADP + H+ + Sedoheptulose 1,7-bisphosphate  (cytosol)
   Genes: B461_RS16035

8. 2-Deoxy-D-Ribose 1-Phosphate 1, 5-Phosphomutase Ec:5.4.2.7
   2-Deoxy-D-ribose 1-phosphate <-> 2-deoxy-D-ribose 5-phosphate(2-)  (cytosol)
   Genes: B461_RS04590

9. glucose 6-phosphate dehydrogenase
   D-Glucose 6-phosphate + NADP+ -> 6-phospho-D-glucono-1,5-lactone + H+ + NADPH  (cytosol)
   Genes: B461_RS15110

10. 6-Phosphogluconolactonase, EC 3.1.1.31
   6-phospho-D-glucono-1,5-lactone + H2O -> 6-Phospho-D-gluconate + H+  (cytosol)
   Genes: 1213725.3.1816_32.peg

11. Phosphogluconate Dehydrogenase, EC 1.1.1.351, 1.1.1.44
   6-Phospho-D-gluconate + NADP+ -> CO2 + NADPH + D-ribulose 5-phosphate(2-)  (cytosol)
   Genes: 1213725.3.1410_18.peg

12. Ribulose 5-Phosphate 3-Epimerase, EC 5.1.3.1
   D-ribulose 5-phosphate(2-) <-> D-xylulose 5-phosphate(2-)  (cytosol)
   Genes: B461_RS13720

13. Ribose-5-Phosphate Isomerase, EC 5.3.1.6
   alpha-D-Ribose 5-phosphate <-> D-ribulose 5-phosphate(2-)  (cytosol)
   Genes: B461_RS07410

14. gluconokinase, EC 2.7.1.12
   ATP + D-gluconate -> 6-Phospho-D-gluconate + ADP + H+  (cytosol)
   Genes: B461_RS08225

15. Phosphopentomutase, EC 5.4.2.-, 5.4.2.2, 5.4.2.7
   alpha-D-Ribose 1-phosphate <-> alpha-D-Ribose 5-phosphate  (cytosol)
   Genes: B461_RS04590

16. Phosphoribosylpyrophosphate Synthetase, EC 2.7.6.1
   ATP + alpha-D-Ribose 5-phosphate <-> AMP + H+ + 5-Phospho-alpha-D-ribose 1-diphosphate  (cytosol)
   Genes: B461_RS10410

17. Ribokinase, EC 2.7.1.15
   ATP + D-ribose -> ADP + H+ + alpha-D-Ribose 5-phosphate  (cytosol)
   Genes: B461_RS05230

18. D-Ribulokinase, EC 2.7.1.47
   ATP + D-ribulose -> ADP + H+ + D-ribulose 5-phosphate(2-)  (cytosol)
   Genes: B461_RS10735

19. L-ribulokinase (L-ribulose), EC 2.7.1.16
   ATP + L-Ribulose -> ADP + H+ + L-Ribulose 5-phosphate  (cytosol)
   Genes: B461_RS10735

20. Xylitol Dehydrogenase (D-Xyulose-Forming), EC 1.1.1.9
   NAD+ + xylitol <-> H+ + NADH + D-xylulose  (cytosol)
   Genes: B461_RS05150 or B461_RS05170